Murein Biosynthesis in an organism or community that the file does not name
Subsystem of SRR9274874.asm1 (Gibbons-Lab/2021_microbiome_course_data), a genome-scale metabolic model of an organism or community that the file does not name. It holds 16 reactions and 10 genes.
The model file names no subsystems; reactions are grouped by the subsystem or pathway that their identifiers have in BiGG, VMH, KEGG or MetaCyc, so a group may be only a fragment of its pathway.

- N-Acetyl-D-mannosamine + H2O + Phosphoenolpyruvate <-> N-Acetylneuraminate + Phosphate in the cytosol. N-Acetylneuraminate pyruvate-lyase (EC 2.5.1.56), encoded by k141_40_33. Rhea 19273, 19274; KEGG R01804; MetaNetX MNXR95297.
- 2 Undecaprenyl-diphospho-N-acetylmuramoyl-(N-acetylglucosamine)-L-ala-D-glu-meso-2,6-diaminopimeloyl-D-ala-D-ala [cytosol] -> 2 H+ [cytosol] + Two linked disacharide pentapeptide murein units (uncrosslinked, middle of chain) [periplasm] + 2 Undecaprenyl diphosphate [cytosol]. Murein polymerizing transglycosylase, encoded by k141_217_61 or k141_43_11 or k141_496_145 or k141_63_24 or (k141_217_61 and k141_43_11) or (k141_217_61 and k141_496_145) or (k141_217_61 and k141_63_24). MetaNetX MNXR143249.
- Two linked disacharide pentapeptide murein units (uncrosslinked, middle of chain) -> D-Alanine + Two disacharide linked murein units, pentapeptide crosslinked tetrapeptide (A2pm->D-ala) (middle of chain) in the periplasm. Murein crosslinking transpeptidase 1A:(A2pm->D-ala) (periplasm), encoded by k141_115_33 or k141_217_65 or k141_496_145 or k141_63_24. MetaNetX MNXR101426.
- H2O + Two disacharide linked murein units, pentapeptide crosslinked tetrapeptide (A2pm->D-ala) (middle of chain) -> D-Alanine + Two disacharide linked murein units, tetrapeptide corsslinked tetrapeptide (A2pm->D-ala) (middle of chain) in the periplasm. Murein D,D-carboxypeptidase (murein5px4p) (periplasm) (EC 3.4.16.4), encoded by k141_183_16. MetaNetX MNXR143206.
- H2O + Two disacharide linked murein units, pentapeptide crosslinked tetrapeptide (A2pm->D-ala) (middle of chain) -> D-Alanyl-D-alanine + Two disacharide linked murein units, tripeptide crosslinked tetrapeptide (A2pm->D-ala) (middle of chain) in the periplasm. Murein L,D-carboxypeptidase (murein5px4p) (periplasm) (EC 3.4.17.13), encoded by k141_205_4. MetaNetX MNXR143237.
- Two linked disacharide pentapeptide murein units (uncrosslinked, middle of chain) -> D-Alanyl-D-alanine + Two disacharide linked murein units, pentapeptide corsslinked tripeptide (A2pm->A2pm) (middle of chain) in the periplasm. Murein crosslinking transpeptidase 1B:(A2pm->A2pm) (periplasm), encoded by k141_115_33 or k141_205_4 or k141_496_145 or k141_63_24. MetaNetX MNXR143204.
- H2O + Two disacharide linked murein units, pentapeptide corsslinked tripeptide (A2pm->A2pm) (middle of chain) -> D-Alanyl-D-alanine + Two disacharide linked murein units, tripeptide crosslinked tripeptide (A2pm->A2pm) (middle of chain) in the periplasm. Murein L,D-carboxypeptidase (murein5px3p) (periplasm) (EC 3.4.17.13), encoded by k141_205_4. MetaNetX MNXR143241.
- H2O + Two linked disacharide pentapeptide murein units (uncrosslinked, middle of chain) -> D-Alanine + Two linked disacharide pentapeptide and tetrapeptide murein units (uncrosslinked, middle of chain) in the periplasm. Murein D,D-carboxypeptidase (murein5p5p) (periplasm) (EC 3.4.16.4), encoded by k141_183_16. MetaNetX MNXR101431.
- H2O + Two linked disacharide pentapeptide and tetrapeptide murein units (uncrosslinked, middle of chain) -> D-Alanine + Two linked disacharide tetrapeptide murein units (uncrosslinked, middle of chain) in the periplasm. Murein D,D-carboxypeptidase (murein5p4p) (periplasm) (EC 3.4.16.4), encoded by k141_183_16. MetaNetX MNXR143208.
- H2O + Two linked disacharide tetrapeptide murein units (uncrosslinked, middle of chain) -> D-Alanine + Two linked disacharide tetrapeptide and tripeptide murein units (uncrosslinked, middle of chain) in the periplasm. Murein L,D-carboxypeptidase (murein4p4p) (periplasm) (EC 3.4.17.13), encoded by k141_205_4. MetaNetX MNXR143238.
- H2O + Two linked disacharide tetrapeptide and tripeptide murein units (uncrosslinked, middle of chain) -> D-Alanine + Two linked disacharide tripeptide murein units (uncrosslinked, middle of chain) in the periplasm. Murein L,D-carboxypeptidase (murein4p3p) (periplasm) (EC 3.4.17.13), encoded by k141_205_4. MetaNetX MNXR143240.
- H2O + Two linked disacharide pentapeptide murein units (uncrosslinked, middle of chain) -> D-Alanyl-D-alanine + Two linked disacharide pentapeptide and tripeptide murein units (uncrosslinked, middle of chain) in the periplasm. Murein L,D-carboxypeptidase (murein5p5p) (periplasm) (EC 3.4.17.13), encoded by k141_205_4. MetaNetX MNXR143239.
- H2O + Two linked disacharide pentapeptide and tripeptide murein units (uncrosslinked, middle of chain) -> D-Alanine + Two linked disacharide tetrapeptide and tripeptide murein units (uncrosslinked, middle of chain) in the periplasm. Murein D,D-carboxypeptidase (murein5p3p) (periplasm) (EC 3.4.16.4), encoded by k141_183_16. MetaNetX MNXR143209.
- Two linked disacharide pentapeptide murein units (uncrosslinked, middle of chain) [periplasm] + Undecaprenyl-diphospho-N-acetylmuramoyl-(N-acetylglucosamine)-L-ala-D-glu-meso-2,6-diaminopimeloyl-D-ala-D-ala [cytosol] -> H+ [cytosol] + Three linked disacharide pentapeptide murein units (uncrosslinked, middle of chain) [periplasm] + Undecaprenyl diphosphate [cytosol]. Murein polymerizing transglycosylase 2 (three linked units), encoded by k141_217_61 or k141_43_11 or k141_496_145 or k141_536_10 or k141_63_24 or (k141_217_61 and k141_43_11) or (k141_217_61 and k141_496_145) or (k141_217_61 and k141_63_24). MetaNetX MNXR143250.
- Three linked disacharide pentapeptide murein units (uncrosslinked, middle of chain) -> 2 D-Alanine + Three disacharide linked murein units (pentapeptide crosslinked tetrapeptide (A2pm->D-ala) tetrapeptide corsslinked tetrapeptide (A2pm->D-ala)) (middle of chain) in the periplasm. Murein crosslinking transpeptidase 1A:(A2pm->D-ala) (periplasm), encoded by k141_115_33 or k141_217_65 or k141_496_145 or k141_63_24. MetaNetX MNXR143205.
- H2O + Three disacharide linked murein units (pentapeptide crosslinked tetrapeptide (A2pm->D-ala) tetrapeptide corsslinked tetrapeptide (A2pm->D-ala)) (middle of chain) -> D-Alanine + Three disacharide linked murein units (tetrapeptide crosslinked tetrapeptide (A2pm->D-ala) & tetrapeptide corsslinked tetrapeptide (A2pm->D-ala)) (middle of chain) in the periplasm. Murein D,D-carboxypeptidase (murein5px4px4p) (periplasm) (EC 3.4.16.4), encoded by k141_183_16. MetaNetX MNXR143207.